Purine metabolism in an organism or community that the file does not name
Subsystem of acMicro-4_SEED_model (celawson87/reverseEcology), a genome-scale metabolic model of an organism or community that the file does not name. It holds 41 reactions and 24 genes.
The model file names no subsystems; reactions are grouped by the subsystem or pathway that their identifiers have in BiGG, VMH, KEGG or MetaCyc, so a group may be only a fragment of its pathway.

- Deoxyadenosine + H+ + H2O -> NH3 + Deoxyinosine in the cytosol_0. Deoxyadenosine aminohydrolase (EC 3.5.4.4), encoded by kb|g.261684.CDS.589.
- H+ + Deoxyinosine + Phosphate <-> HYXN + deoxyribose-1-phosphate in the cytosol_0. Deoxyinosine:orthophosphate ribosyltransferase (EC 2.4.2.4), encoded by kb|g.261684.CDS.591.
- HYXN + PRPP -> IMP + PPi in the cytosol_0. IMP:pyrophosphate phosphoribosyltransferase (EC 2.4.2.8), encoded by kb|g.261684.CDS.858.
- IMP + H2O <-> FAICAR in the cytosol_0. IMP 1,2-hydrolase (decyclizing) (EC 3.5.4.10), encoded by kb|g.261684.CDS.979 and kb|g.261684.CDS.979.
- 10-Formyltetrahydrofolate + AICAR <-> Tetrahydrofolate + FAICAR in the cytosol_0. 10-Formyltetrahydrofolate:5'-phosphoribosyl-5-amino-4- (EC 2.1.2.3), encoded by kb|g.261684.CDS.979 and kb|g.261684.CDS.979.
- 10-Formyltetrahydrofolate + GAR <-> H+ + Tetrahydrofolate + N-Formyl-GAR in the cytosol_0. 10-Formyltetrahydrofolate:5'-phosphoribosylglycinamide (EC 2.1.2.2), encoded by kb|g.261684.CDS.978.
- ATP + H2O + L-Glutamine + N-Formyl-GAR -> H+ + 5'-Phosphoribosylformylglycinamidine + Phosphate + L-Glutamate + ADP in the cytosol_0. 5'-Phosphoribosylformylglycinamide:L-glutamine amido-ligase (EC 6.3.5.3), encoded by kb|g.261684.CDS.824 and kb|g.261684.CDS.821 and kb|g.261684.CDS.823.
- ATP + 5'-Phosphoribosylformylglycinamidine <-> H+ + Phosphate + ADP + AIR in the cytosol_0. 2-(Formamido)-N1-(5-phosphoribosyl)acetamidine cyclo-ligase (EC 6.3.3.1), encoded by kb|g.261684.CDS.833.
- IMP + H2O + NAD <-> H+ + XMP + NADH in the cytosol_0. IMP:NAD+ oxidoreductase (EC 1.1.1.205), encoded by kb|g.261684.CDS.968 or kb|g.261684.CDS.967.
- ATP + XMP + H2O + L-Glutamine -> H+ + AMP + GMP + PPi + L-Glutamate in the cytosol_0. Xanthosine-5'-phosphate:L-glutamine amido-ligase (AMP-forming) (EC 6.3.5.2), encoded by kb|g.261684.CDS.971.
- ATP + GMP <-> ADP + GDP in the cytosol_0. ATP:(d)GMP phosphotransferase (EC 2.7.4.8), encoded by kb|g.261684.CDS.383.
- IMP + L-Aspartate + GTP -> 2 H+ + Phosphate + Adenylosuccinate + GDP in the cytosol_0. IMP:L-aspartate ligase (GDP-forming) (EC 6.3.4.4), encoded by kb|g.261684.CDS.818.
- Adenylosuccinate <-> AMP + Fumarate in the cytosol_0. N6-(1,2-Dicarboxyethyl)AMP AMP-lyase (EC 4.3.2.2), encoded by kb|g.261684.CDS.777.
- SAICAR <-> AICAR + Fumarate in the cytosol_0. 1-(5'-Phosphoribosyl)-5-amino-4-(N-succinocarboxamide)-imidazole (EC 4.3.2.2), encoded by kb|g.261684.CDS.777.
- Inosine + H+ + Phosphate <-> Ribose 1-phosphate + HYXN in the cytosol_0. inosine:orthophosphate ribosyltransferase (EC 2.4.2.15), encoded by kb|g.261684.CDS.591.
- H+ + Xanthosine + Phosphate <-> Ribose 1-phosphate + XAN in the cytosol_0. Xanthosine:orthophosphate ribosyltransferase (EC 2.4.2.1), encoded by kb|g.261684.CDS.591.
- XAN + PRPP -> XMP + PPi in the cytosol_0. XMP:pyrophosphate phosphoribosyltransferase (EC 2.4.2.22), encoded by kb|g.261684.CDS.858.
- H+ + Adenosine + Phosphate <-> Ribose 1-phosphate + Adenine in the cytosol_0. Adenosine:orthophosphate ribosyltransferase (EC 2.4.2.1), encoded by kb|g.261684.CDS.591.
- Deoxyadenosine + H+ + Phosphate <-> Adenine + deoxyribose-1-phosphate in the cytosol_0. Deoxyadenosine:orthophosphate ribosyltransferase (EC 2.4.2.4), encoded by kb|g.261684.CDS.591.
- H+ + Phosphate + Deoxyguanosine <-> Guanine + deoxyribose-1-phosphate in the cytosol_0. Deoxyguanosine:orthophosphate ribosyltransferase (EC 2.4.2.4), encoded by kb|g.261684.CDS.591.
- Guanine + PRPP -> GMP + PPi in the cytosol_0. GMP:pyrophosphate phosphoribosyltransferase (EC 2.4.2.7), encoded by kb|g.261684.CDS.858.
- H+ + Phosphate + Guanosine <-> Ribose 1-phosphate + Guanine in the cytosol_0. guanosine:orthophosphate ribosyltransferase (EC 2.4.2.15), encoded by kb|g.261684.CDS.591.
- ATP + GTP <-> AMP + Guanosine 5'-triphosphate,3'-diphosphate in the cytosol_0. ATP:GTP 3'-pyrophosphotransferase (EC 2.7.6.5), encoded by kb|g.261684.CDS.408.
- trdrd + ADP -> trdox + H2O + dADP in the cytosol_0. Ribonucleotide reductase: ADP (EC 1.17.4.1), encoded by kb|g.261684.CDS.564.
- ATP + dADP <-> dATP + ADP in the cytosol_0. ATP:nucleoside-diphosphate phosphatransferase (EC 2.7.4.6), encoded by kb|g.261684.CDS.123.
- dAMP + ATP <-> dADP + ADP in the cytosol_0. ATP:AMP phosphotransferase (EC 2.7.4.3), encoded by kb|g.261684.CDS.940.
- H+ + H2O + Adenosine -> Inosine + NH3 in the cytosol_0. Adenosine aminohydrolase (EC 3.5.4.4), encoded by kb|g.261684.CDS.589.
- 5'-Phosphoribosyl-4-carboxy-5-aminoimidazole + ATP + L-Aspartate -> 2 H+ + Phosphate + ADP + SAICAR in the cytosol_0. 1-(5-Phosphoribosyl)-5-amino-4-carboxyimidazole:L-aspartate ligase (EC 6.3.2.6), encoded by kb|g.261684.CDS.826.
- H2O + ADPribose -> AMP + ribose-5-phosphate in the cytosol_0. ADPribose ribophosphohydrolase (EC 3.6.1.13), encoded by kb|g.261684.CDS.224.
- ATP + IDP <-> ITP + ADP in the cytosol_0. ATP:nucleoside-diphosphate phosphatransferase (EC 2.7.4.6), encoded by kb|g.261684.CDS.123.
- H2O + L-Glutamine + PRPP -> 5-Phosphoribosylamine + PPi + L-Glutamate in the cytosol_0. 5-Phosphoribosylamine:pyrophosphate phosphoribosyltransferase (EC 2.4.2.14), encoded by kb|g.261684.CDS.830.
- ATP + 5-Phosphoribosylamine + Glycine -> H+ + GAR + Phosphate + ADP in the cytosol_0. 5-Phospho-D-ribosylamine:glycine ligase (ADP-forming) (EC 6.3.4.13), encoded by kb|g.261684.CDS.827.
- AMP + ATP <-> 2 ADP in the cytosol_0. ATP:AMP phosphotransferase (EC 2.7.4.3), encoded by kb|g.261684.CDS.940.
- trdrd + GDP -> trdox + H2O + dGDP in the cytosol_0. Ribonucleotide reductase: GDP (EC 1.17.4.1), encoded by kb|g.261684.CDS.564.
- dGMP + ATP <-> dGDP + ADP in the cytosol_0. ATP:(d)GMP phosphotransferase (EC 2.7.4.8), encoded by kb|g.261684.CDS.383.
- ATP + dGDP <-> dGTP + ADP in the cytosol_0. ATP:nucleoside-diphosphate phosphatransferase (EC 2.7.4.6), encoded by kb|g.261684.CDS.123.
- dGTP + H2O <-> H+ + Deoxyguanosine + Triphosphate in the cytosol_0. dGTP triphosphohydrolase (EC 3.1.5.1), encoded by kb|g.261684.CDS.186.
- ATP + GDP <-> GTP + ADP in the cytosol_0. ATP:nucleoside-diphosphate phosphatransferase (EC 2.7.4.6), encoded by kb|g.261684.CDS.123.
- ATP + H2O -> H+ + Phosphate + ADP in the cytosol_0. ATP phosphohydrolase (protein-secreting) (EC 3.6.3.50), encoded by unknown gene.
- H+ + 5-Hydroxy-2-oxo-4-ureido-2,5-dihydro-1H-imidazole-5-carboxylate -> CO2 + (R)-Allantoin in the cytosol_0. rxn04457, encoded by unknown gene.
- H+ + 5-Hydroxy-2-oxo-4-ureido-2,5-dihydro-1H-imidazole-5-carboxylate -> Allantoin + CO2 in the cytosol_0. rxn04456 (EC 4.1.1.-), encoded by unknown gene.